One subsystem of blankName (JBiaggi/GECKO), a genome-scale metabolic model of Yarrowia lipolytica CLIB122: 10 reactions and 8 genes.

1. ATP phosphoribosyltransferase
   ATP + PRPP → diphosphate + 5-phosphoribosyl-ATP  (cytoplasm)
   Genes: YALI0C05170g

2. phosphoribosyl-ATP pyrophosphatase
   H2O + 5-phosphoribosyl-ATP → H+_p+1 + diphosphate + 1-(5-phosphoribosyl)-5'-AMP  (cytoplasm)
   Genes: YALI0A15950g

3. phosphoribosyl-AMP cyclohydrolase
   H2O + 1-(5-phosphoribosyl)-5'-AMP → 1-(5-phospho-D-ribosyl)-5-[(5-phospho-D-ribosylamino)methylideneamino]imidazole-4-carboxamide  (cytoplasm)
   Genes: YALI0A15950g

4. 1-(5-phosphoribosyl)-5-[(5-phosphoribosylamino)methylideneamino)imidazole-4-carboxamide isomerase
   1-(5-phospho-D-ribosyl)-5-[(5-phospho-D-ribosylamino)methylideneamino]imidazole-4-carboxamide → 5-[(5-phospho-1-deoxy-D-ribulos-1-ylamino)methylideneamino]-1-(5-phospho-D-ribosyl)imidazole-4-carboxamide  (cytoplasm)
   Genes: YALI0F05192g

5. Imidazole-glycerol-3-phosphate synthase
   5-[(5-phospho-1-deoxy-D-ribulos-1-ylamino)methylideneamino]-1-(5-phospho-D-ribosyl)imidazole-4-carboxamide + L-glutamine → H+_p+1 + L-glutamate + AICAR + D-erythro-1-(imidazol-4-yl)glycerol 3-phosphate  (cytoplasm)
   Genes: YALI0C07128g

6. histidinol-phosphate transaminase
   L-glutamate + 3-(imidazol-4-yl)-2-oxopropyl dihydrogen phosphate → 2-oxoglutarate + L-histidinol phosphate  (cytoplasm)
   Genes: YALI0E01254g

7. histidinol-phosphatase
   H2O + L-histidinol phosphate → phosphate + L-histidinol  (cytoplasm)
   Genes: YALI0E05049g

8. histidinol dehydrogenase
   H2O + 2 NAD + L-histidinol → 3 H+_p+1 + 2 NADH + L-histidine  (cytoplasm)
   Genes: YALI0A15950g

9. hnRNP arginine N-methyltransferase
   S-adenosyl-L-methionine + L-histidine → H+_p+1 + S-adenosyl-L-homocysteine + N(pros)-methyl-L-histidine  (cytoplasm)
   Genes: YALI0E18282g

10. imidazoleglycerol-phosphate dehydratase
   D-erythro-1-(imidazol-4-yl)glycerol 3-phosphate → H2O + 3-(imidazol-4-yl)-2-oxopropyl dihydrogen phosphate  (cytoplasm)
   Genes: YALI0E33957g

Subsystem: Histidine metabolism